The Consensus Genome-Scale Metabolic Model of Yeast (tkn-tub/bioelectrodynamics): Terpenoid backbone biosynthesis
Organism: Saccharomyces cerevisiae S288C
34 reactions and 15 genes.

1. CAAX farnesyltransferase, EC 2.5.1.58
   4-hydroxybenzoate + nonaprenyl diphosphate => diphosphate + nonaprenyl 4-hydroxybenzoate  (cytoplasm)
   Genes: RAM1 [YDL090C] and RAM2 [YKL019W]
   Note: model.S(601,221) curated (PR #222) | rxnDirection curated (PR #227)

2. cis-prenyltransferase step 01, EC 2.5.1.87
   farnesyl diphosphate + isopentenyl diphosphate => diphosphate + geranylgeranyl diphosphate  (lipid particle)
   Genes: RER2 [YBR002C] or SRT1 [YMR101C]

3. cis-prenyltransferase step 02, EC 2.5.1.87
   geranylgeranyl diphosphate + isopentenyl diphosphate => diphosphate + pentaprenyl diphosphate  (lipid particle)
   Genes: RER2 [YBR002C] or SRT1 [YMR101C]

4. cis-prenyltransferase step 03, EC 2.5.1.87
   isopentenyl diphosphate + pentaprenyl diphosphate => diphosphate + hexaprenyl diphosphate  (lipid particle)
   Genes: RER2 [YBR002C] or SRT1 [YMR101C]

5. cis-prenyltransferase step 04, EC 2.5.1.87
   hexaprenyl diphosphate + isopentenyl diphosphate => diphosphate + heptaprenyl diphosphate  (lipid particle)
   Genes: RER2 [YBR002C] or SRT1 [YMR101C]

6. cis-prenyltransferase step 05, EC 2.5.1.87
   heptaprenyl diphosphate + isopentenyl diphosphate => diphosphate + octaprenyl diphosphate  (lipid particle)
   Genes: RER2 [YBR002C] or SRT1 [YMR101C]

7. cis-prenyltransferase step 06, EC 2.5.1.87
   isopentenyl diphosphate + octaprenyl diphosphate => diphosphate + nonaprenyl diphosphate  (lipid particle)
   Genes: RER2 [YBR002C] or SRT1 [YMR101C]

8. cis-prenyltransferase step 07, EC 2.5.1.87
   isopentenyl diphosphate + nonaprenyl diphosphate => decaprenyl diphosphate + diphosphate  (lipid particle)
   Genes: RER2 [YBR002C] or SRT1 [YMR101C]

9. cis-prenyltransferase step 08, EC 2.5.1.87
   decaprenyl diphosphate + isopentenyl diphosphate => diphosphate + undecaprenyl diphosphate  (lipid particle)
   Genes: RER2 [YBR002C] or SRT1 [YMR101C]

10. cis-prenyltransferase step 09, EC 2.5.1.87
   isopentenyl diphosphate + undecaprenyl diphosphate => diphosphate + dodecaprenyl diphosphate  (lipid particle)
   Genes: RER2 [YBR002C] or SRT1 [YMR101C]

11. cis-prenyltransferase step 10, EC 2.5.1.87
   dodecaprenyl diphosphate + isopentenyl diphosphate => diphosphate + tridecaprenyl diphosphate  (lipid particle)
   Genes: RER2 [YBR002C] or SRT1 [YMR101C]

12. cis-prenyltransferase step 11, EC 2.5.1.87
   isopentenyl diphosphate + tridecaprenyl diphosphate => diphosphate + tetradecaprenyl diphosphate  (lipid particle)
   Genes: RER2 [YBR002C] or SRT1 [YMR101C]

13. cis-prenyltransferase step 12, EC 2.5.1.87
   isopentenyl diphosphate + tetradecaprenyl diphosphate => diphosphate + pentadecaprenyl diphosphate  (lipid particle)
   Genes: RER2 [YBR002C] or SRT1 [YMR101C]

14. cis-prenyltransferase step 13, EC 2.5.1.87
   isopentenyl diphosphate + pentadecaprenyl diphosphate => diphosphate + hexadecaprenyl diphosphate  (lipid particle)
   Genes: RER2 [YBR002C] or SRT1 [YMR101C]

15. cis-prenyltransferase step 14, EC 2.5.1.87
   hexadecaprenyl diphosphate + isopentenyl diphosphate <=> diphosphate + heptadecaprenyl diphosphate  (lipid particle)
   Genes: RER2 [YBR002C] or SRT1 [YMR101C]

16. cis-prenyltransferase step 15, EC 2.5.1.87
   heptadecaprenyl diphosphate + isopentenyl diphosphate <=> diphosphate + octadecaprenyl diphosphate  (lipid particle)
   Genes: RER2 [YBR002C] or SRT1 [YMR101C]

17. cis-prenyltransferase step 16, EC 2.5.1.87
   isopentenyl diphosphate + octadecaprenyl diphosphate => diphosphate + nonadecaprenyl diphosphate  (lipid particle)
   Genes: RER2 [YBR002C] or SRT1 [YMR101C]

18. cis-prenyltransferase step 17, EC 2.5.1.87
   isopentenyl diphosphate + nonadecaprenyl diphosphate => diphosphate + icosaprenyl diphosphate  (lipid particle)
   Genes: RER2 [YBR002C] or SRT1 [YMR101C]

19. cis-prenyltransferase step 18, EC 2.5.1.87
   icosaprenyl diphosphate + isopentenyl diphosphate => diphosphate + henicosaprenyl diphosphate  (lipid particle)
   Genes: RER2 [YBR002C] or SRT1 [YMR101C]

20. cis-prenyltransferase step 19, EC 2.5.1.87
   henicosaprenyl diphosphate + isopentenyl diphosphate => diphosphate + docosaprenyl diphosphate  (lipid particle)
   Genes: RER2 [YBR002C] or SRT1 [YMR101C]

21. hydroxymethylglutaryl CoA reductase, EC 1.1.1.34
   3-hydroxy-3-methylglutaryl-CoA + 2 H+ + 2 NADPH => (R)-mevalonate + CoA + 2 NADP(+)  (cytoplasm)
   Genes: HMG2 [YLR450W] or HMG1 [YML075C]
   Note: alternative MetaNetX ID MNXR100659 (PR #220)

22. mevalonate kinase (atp), EC 2.7.1.36
   (R)-mevalonate + ATP => (R)-5-phosphomevalonic acid + ADP + H+  (cytoplasm)
   Genes: ERG12 [YMR208W]

23. phosphomevalonate kinase, EC 2.7.4.2
   (R)-5-phosphomevalonic acid + ATP => (R)-5-diphosphomevalonic acid + ADP  (cytoplasm)
   Genes: ERG8 [YMR220W]

24. mevalonate pyrophoshate decarboxylase, EC 4.1.1.33
   (R)-5-diphosphomevalonic acid + ATP => ADP + CO2 + isopentenyl diphosphate + phosphate  (cytoplasm)
   Genes: MVD1 [YNR043W]

25. dimethylallyltranstransferase, EC 2.5.1.1, 2.5.1.10
   isopentenyl diphosphate + prenyl diphosphate(3-) => diphosphate + geranyl diphosphate  (cytoplasm)
   Genes: ERG20 [YJL167W]

26. geranyltranstransferase, EC 2.5.1.1, 2.5.1.10
   geranyl diphosphate + isopentenyl diphosphate => farnesyl diphosphate + diphosphate  (cytoplasm)
   Genes: ERG20 [YJL167W]

27. farnesyltranstransferase, EC 2.5.1.-, 2.5.1.1, 2.5.1.10, 2.5.1.29
   farnesyl diphosphate + isopentenyl diphosphate => geranylgeranyl diphosphate + diphosphate  (cytoplasm)
   Genes: BTS1 [YPL069C]

28. isopentenyl-diphosphate D-isomerase, EC 5.3.3.2
   isopentenyl diphosphate <=> prenyl diphosphate(3-)  (cytoplasm)
   Genes: IDI1 [YPL117C]

29. mevalonate kinase (ctp), EC 2.7.1.36
   (R)-mevalonate + CTP => (R)-5-phosphomevalonic acid + CDP + H+  (cytoplasm)
   Genes: ERG12 [YMR208W]

30. mevalonate kinase (gtp), EC 2.7.1.36
   (R)-mevalonate + GTP => (R)-5-phosphomevalonic acid + GDP + H+  (cytoplasm)
   Genes: ERG12 [YMR208W]

31. mevalonate kinase (UTP), EC 2.7.1.36
   (R)-mevalonate + UTP => (R)-5-phosphomevalonic acid + H+ + UDP  (cytoplasm)
   Genes: ERG12 [YMR208W]

32. hydroxymethylglutaryl CoA synthase, EC 2.3.3.10
   acetoacetyl-CoA + acetyl-CoA + H2O => 3-hydroxy-3-methylglutaryl-CoA + CoA + H+  (mitochondrion)
   Genes: ERG13 [YML126C]

33. trans-pentaprenyltranstransferase, EC 2.5.1.-
   isopentenyl diphosphate + pentaprenyl diphosphate => diphosphate + hexaprenyl diphosphate  (mitochondrion)
   Genes: COQ1 [YBR003W]

34. S-Adenosyl-L-methionine:protein-C-terminal-S-farnesyl-L-cysteine O-methyltransferase, EC 2.1.1.100
   S-adenosyl-L-methionine + Protein C-terminal S-farnesyl-L-cysteine <=> S-adenosyl-L-homocysteine + Protein C-terminal S-farnesyl-L-cysteine methyl ester  (cytoplasm)
   Genes: STE14 [YDR410C]
   Note: added after new annotation (PR #142)

Genes: RAM1, RAM2, RER2, SRT1, ERG20, BTS1, HMG2, HMG1, ERG13, IDI1, ERG12, MVD1, ERG8, COQ1, STE14